One subsystem of 860.14 (emmamglass/ProbioticsAndWomensHealth), a genome-scale metabolic model of Fusobacterium periodonticum: 5 reactions and 4 genes.
The model file names no subsystems; reactions are grouped by the subsystem or pathway that their identifiers have in BiGG, VMH, KEGG or MetaCyc, so a group may be only a fragment of its pathway.
Gene identifiers with a prefix, such as fpd:CTM68_08405, appear to be sequence matches in KEGG and can belong to other species.

- 6-Methylmercaptopurine + PRPP <=> 6-Methylthioinosine-5'-monophosphate + PPi + H+ in the cytosol. 6-Methylthiopurine 5'-Monophosphate Ribonucleotide:Diphosphate Phospho-D-Ribosyltransferase (EC 2.4.2.8), encoded by fpd:CTM68_08405.
- Mercaptopurine + PRPP <=> 6-Thioinosine 5'-monophosphate + PPi + H+ in the cytosol. 6-Thioinosine 5'-Monophosphate:Diphosphate Phospho-D-Ribosyltransferase (EC 2.4.2.8), encoded by fpd:CTM68_08405.
- H2O + NAD + 6-Thioinosine 5'-monophosphate <=> 6-Thioxanthine 5'-monophosphate + NADH + H+ in the cytosol. 6-thioinosine 5'-monophosphate:NAD+ oxidoreductase (EC 1.1.1.205), encoded by fpd:CTM68_02380.
- 6-Thioxanthine 5'-monophosphate + H2O + ATP + L-Glutamine <=> 6-Thioguanosine monophosphate + PPi + AMP + L-Glutamate + 3 H+ in the cytosol. 6-Thioxanthine 5'-Monophosphate:L-Glutamine Amido-Ligase (Amp-Forming) (EC 6.3.5.2), encoded by fpd:CTM68_07515 or lsz:JCM16776_0247.
- Thioguanine + PRPP <=> 6-Thioguanosine monophosphate + PPi + H+ in the cytosol. 6-Thioguanosine Monophosphate:Diphosphate Phospho-D-Ribosyltransferase (EC 2.4.2.8), encoded by fpd:CTM68_08405.

Genes: fpd:CTM68_08405, fpd:CTM68_07515, lsz:JCM16776_0247, fpd:CTM68_02380

Subsystem: Drug metabolism - other enzymes